One subsystem of AGORA2 Salmonella enterica subsp enterica serovar Montevideo str CT 02035327, a genome-scale metabolic model of Salmonella enterica subsp enterica serovar Montevideo str CT 02035327, version 2.01: 36 reactions and 28 genes.

- ATP + Cobinamide + H+ <=> Adenosyl cobinamide + triphosphate(5-) in the cytosol. Cobinamide adenyltransferase (EC 2.5.1.17), encoded by SEEM5327_RS29095.
- Adenosyl cobinamide + ATP => Adenosyl cobinamide phosphate + ADP + H+ in the cytosol. Adenosyl cobinamide kinase (EC 2.7.1.156), encoded by SEEM5327_RS36410.
- Adenosyl cobinamide phosphate + GTP + H+ => Adenosine-GDP-cobinamide + Diphosphate in the cytosol. Adenosyl cobinamide phosphate guanyltransferase (EC 2.7.1.156), encoded by 882862.3.2724_35.peg.
- Adenosine-GDP-cobinamide + N1-(alpha-D-ribosyl)-5,6-dimethylbenzimidazole => Adenosylcobalamin + GMP + H+ in the cytosol. Adenosylcobalamin 5-phosphate synthase (EC 3.1.3.73), encoded by 882862.3.2723_37.peg.
- Adenosyl cobinamide + GTP => Adenosyl cobinamide phosphate + GDP + H+ in the cytosol. Adenosyl cobinamide kinase (GTP) (EC 2.7.1.156), encoded by SEEM5327_RS36410.
- 2 Cob(I)alamin + H+ + NAD+ <=> 2 Cob(II)alamin + NADH in the cytosol. NADH cobIIalamin oxidoreductase (EC 1.16.1.4), encoded by SEEM5327_RS36585.
- S-Adenosyl-L-methionine + cobalt-precorrin 3 => S-Adenosyl-L-homocysteine + cobalt-precorrin 4 in the cytosol. precorrin-3B C17-methyltransferase (EC 2.1.1.131), encoded by 882862.3.2733_9.peg or 882862.3.2734_9.peg.
- S-Adenosyl-L-methionine + Precorrin 1 <=> S-Adenosyl-L-homocysteine + dihydrosirohydrochlorin in the cytosol. S adenosyl L methionine precorrin 1 C methyltransferase, encoded by SEEM5327_RS37840.
- S-Adenosyl-L-methionine + Uroporphyrinogen III <=> S-Adenosyl-L-homocysteine + H+ + Precorrin 1 in the cytosol. S adenosyl L methionine uroporphyrinogen III C methyltransferase, encoded by SEEM5327_RS37840.
- S-Adenosyl-L-methionine + dihydrosirohydrochlorin => S-Adenosyl-L-homocysteine + H+ + Precorrin 3 A in the cytosol. precorrin-2 C20-methyltransferase (EC 2.1.1.130), encoded by 882862.3.2730.peg.
- dihydrosirohydrochlorin + NAD+ => H+ + NADH + sirohydrochlorin in the cytosol. sirohydrochlorin dehydrogenase (NAD) (EC 1.3.1.76, 2.1.1.107), encoded by 882862.3.3027_1_2.peg or 882862.3.3027_1_2.peg.
- Co2+ + sirohydrochlorin => cobalt-precorrin 2 + H+ in the cytosol. sirohydrochlorin cobaltochelatase, irreversible (EC 4.99.1.3), encoded by 882862.3.2731_3.peg.
- Fe2+ + sirohydrochlorin => 3 H+ + Siroheme in the cytosol. sirohydrochlorin ferrochelatase (EC 2.1.1.107, 1.3.1.76, 4.99.1.4), encoded by SEEM5327_RS36445 or SEEM5327_RS37840.
- S-Adenosyl-L-methionine + cobalt-precorrin 4 => S-Adenosyl-L-homocysteine + cobalt-precorrin 5 + H+ in the cytosol. precorrin-4 C11-methyltransferase (EC 2.1.1.133), no gene assigned.
- S-Adenosyl-L-methionine + cobalt-precorrin 5 + H2O => Acetaldehyde + S-Adenosyl-L-homocysteine + cobalt-precorrin 6 + H+ in the cytosol. precorrin-5 C1-methyltransferase (EC 2.1.1.-), no gene assigned.
- cobalt-precorrin 6 + H+ + NADPH => cobalt-dihydro-precorrin 6 + NADP+ in the cytosol. precorrin-6A reductase (EC 1.3.1.54), encoded by 882862.3.2732_15.peg.
- 2 S-Adenosyl-L-methionine + cobalt-dihydro-precorrin 6 => 2 S-Adenosyl-L-homocysteine + CO2 + cobalt-precorrin 8 + H+ in the cytosol. precorrin-6Y C5,15-methyltransferase (decarboxylating) (EC 2.1.1.132), encoded by 882862.3.2737_21.peg.
- cobalt-precorrin 8 <=> Cobyrinate in the cytosol. precorrin-8X methylmutase (EC 5.4.1.2), encoded by 882862.3.2739_24.peg.
- 2 ATP + Cobyrinate + 2 L-glutamine + H2O => 2 ADP + Cob(II)yrinate a,c diamide + 2 L-glutamate + H+ + Diphosphate in the cytosol. Cob(II)yrinate a,c-diamide synthase (glutamine-hydrolysing) (EC 6.3.1.-), encoded by 882862.3.2741_27.peg.
- 2 Cob(II)yrinate a,c diamide + NADH => 2 Cob(I)yrinate a,c diamide + H+ + NAD+ in the cytosol. cob(II)yrinic acid a,c-diamide reductase (EC 1.16.8.1), no gene assigned.
- ATP + Cob(I)yrinate a,c diamide + H+ => Adenosyl cobyrinate diamide + triphosphate(5-) in the cytosol. cob(I)yrinic acid a,c-diamide adenosyltransferase (EC 2.5.1.17), encoded by 882862.3.1179_29.peg or 882862.3.2756_31.peg.
- Adenosyl cobyrinate diamide + 4 ATP + 4 L-glutamine + 4 H2O => adenosyl-cobyric acid + 4 ADP + 4 L-glutamate + 4 H+ + 4 phosphate in the cytosol. adenosylcobyric acid synthase (glutamine-hydrolysing) (EC 6.3.5.10), encoded by 882862.3.2725.peg.
- adenosyl-cobyric acid + 1-Aminopropan-2-ol + ATP => Adenosyl cobinamide + ADP + H+ + phosphate in the cytosol. adenosylcobinamide-phosphate synthase (EC 6.3.1.10), encoded by 882862.3.164.peg.
- adenosyl-cobyric acid + D-1-Aminopropan-2-ol O-phosphate + ATP => Adenosyl cobinamide phosphate + ADP + H+ + phosphate in the cytosol. adenosylcobinamide-phosphate synthase (EC 6.3.1.10), encoded by 882862.3.2740_33.peg.
- S-Adenosyl-L-methionine + Cobalt-precorrin-5b => S-Adenosyl-L-homocysteine + cobalt-precorrin 6 in the cytosol. Precorrin-5 C1-methyltransferase, step 2, encoded by 882862.3.2738_13.peg.
- 2 S-Adenosyl-L-methionine + Coproporphyrinogen III => 2 CO2 + 2 5-Deoxyadenosine + 2 L-methionine + Protoporphyrinogen IX in the cytosol. Oxygen Independent coproporphyrinogen-III oxidase (EC 1.3.99.22), encoded by SEEM5327_RS26890.
- 3 Fumarate + Protoporphyrinogen IX => Protoporphyrin + 3 Succinate in the cytosol. protoporphyrinogen oxidase (anaerobic) (EC 1.3.3.4), encoded by SEEM5327_RS28005.
- ATP + L-threonine => ADP + H+ + L-Threonine O-3-phosphate in the cytosol. L threonine kinase (EC 2.7.1.177), no gene assigned.
- H+ + L-Threonine O-3-phosphate => D-1-Aminopropan-2-ol O-phosphate + CO2 in the cytosol. threonine-phosphate decarboxylase (EC 4.1.1.81), encoded by 882862.3.1955.peg.
- S-Adenosyl-L-methionine + Precorrin 3B => S-Adenosyl-L-homocysteine + 3 H+ + Precorrin 4 in the cytosol. precorrin-3B C17-methyltransferase (EC 2.1.1.131), encoded by 882862.3.2733_9.peg or 882862.3.2734_9.peg.
- S-Adenosyl-L-methionine + Precorrin 4 => S-Adenosyl-L-homocysteine + H+ + Precorrin 5 in the cytosol. precorrin-4 C11-methyltransferase (EC 2.1.1.133), encoded by 882862.3.2735.peg.
- H+ + NADPH + Precorrin 6A => NADP+ + Precorrin 6B in the cytosol. precorrin-6A reductase (EC 1.3.1.54), encoded by 882862.3.2732_15.peg.
- 2 S-Adenosyl-L-methionine + Precorrin 6B => 2 S-Adenosyl-L-homocysteine + CO2 + 2 H+ + Precorrin 8 in the cytosol. precorrin-6Y C5,15-methyltransferase (decarboxylating) (EC 2.1.1.132), encoded by 882862.3.2736_17.peg.
- H+ + Precorrin 8 => Hydrogenobyrinate in the cytosol. precorrin-8X methylmutase (EC 5.4.1.2), encoded by 882862.3.2739_24.peg.
- 2 ATP + 2 L-glutamine + H2O + Hydrogenobyrinate => 2 ADP + 2 L-glutamate + H+ + Hydrogenobyrinate a,c diamide + Diphosphate in the cytosol. Hydrogenobyrinate  <=> Hydrogenobyrinate a,c diamide (EC 6.3.5.9, 6.3.5.11), encoded by 882862.3.2741_27.peg.
- N1-(5-Phospho-alpha-D-ribosyl)-5,6-dimethylbenzimidazole + H2O => phosphate + N1-(alpha-D-ribosyl)-5,6-dimethylbenzimidazole in the cytosol. alpha-ribazole 5-phosphate phosphatase (EC 3.1.3.-), encoded by SEEM5327_RS32875.

Subsystem: Vitamin B12 metabolism